. (ModelSEED/MicrobiomeNotebooks), a genome-scale metabolic model of Phocaeicola coprocola DSM 17136: subsystems with one or two reactions
The model file names no subsystems; reactions are grouped by the subsystem or pathway that their identifiers have in BiGG, VMH, KEGG or MetaCyc, so a group may be only a fragment of its pathway.

- NAD + (R)-1,2-Propanediol <-> NADH + H+ + D-Lactaldehyde in the cytosol. (R)-Propane-1,2-diol:NAD+ oxidoreductase (EC 1.1.1.77), encoded by LBKKEJ_02695.
Subsystem: methylglyoxal degradation VI

- S-Ribosylhomocysteine -> Homocysteine + 4-5-dihydroxy-2-3-pentanedione in the cytosol. S-ribosylhomocysteine lyase (EC 4.4.1.21), encoded by LBKKEJ_04210.
Subsystem: S-adenosyl-L-methionine cycle I

- D-Arabinose5-phosphate <-> D-Ribulose5-phosphate in the cytosol. D-arabinose-5-phosphate aldose-ketose-isomerase (EC 5.3.1.13), encoded by LBKKEJ_05385.
Subsystem: superpathway of (Kdo)2-lipid A biosynthesis

- NAD + 2-Deoxy-D-gluconate <-> NADH + H+ + 3-Dehydro-2-deoxy-D-gluconate in the cytosol. 2-deoxy-D-gluconate 3-dehydrogenase (EC 1.1.1.125), encoded by LBKKEJ_04590 or LBKKEJ_16305.
Subsystem: 2-deoxy-D-glucose 6-phosphate degradation

- Acetyl-CoA + Spermidine -> CoA + H+ + N1-Acetylspermidine in the cytosol. Spermidine acetyltransferase (EC 2.3.1.57), encoded by LBKKEJ_16545.
Subsystem: spermine and spermidine degradation I

- H2O + Inositol 1-phosphate -> Phosphate + L-Inositol in the cytosol. 1D-myo-Inositol 1-phosphate phosphohydrolase (EC 3.1.3.25), encoded by LBKKEJ_13680.
- H2O + Inositol 4-phosphate -> Phosphate + L-Inositol in the cytosol. 1D-myo-Inositol 4-phosphate phosphohydrolase (EC 3.1.3.25), encoded by LBKKEJ_13680.
Subsystem: Inositol phosphate metabolism

- NAD + CoA + Acetaldehyde <-> NADH + Acetyl-CoA + H+ in the cytosol. acetaldehyde:NAD+ oxidoreductase (CoA-acetylating) (EC 1.2.1.10), encoded by LBKKEJ_03820 or LBKKEJ_14675.
- 2-Oxoglutarate + L-Phenylalanine <-> L-Glutamate + Phenylpyruvate in the cytosol. L-Phenylalanine:2-oxoglutarate aminotransferase (EC 2.6.1.1, 2.6.1.5, 2.6.1.57), encoded by LBKKEJ_08725 or LBKKEJ_09925 or LBKKEJ_16890 or LBKKEJ_08725 or LBKKEJ_17915.
Subsystem: Phenylalanine metabolism

- UDP-N-acetyl-D-mannosamine + Undecaprenyl diphospho N-acetyl-glucosamine <-> UDP + N-Acetyl-beta-D-mannosaminyl-1,4-N-acetyl-D- glucosaminyldiphosphoundecaprenol in the cytosol. UDP-N-acetyl-D-mannosamine:N-acetyl-beta-D-glucosaminyldiphosphoundecaprenol beta-1,4-N-acetylmannosaminyltransferase (EC 2.4.1.187), encoded by LBKKEJ_08105.
Subsystem: poly(ribitol phosphate) wall teichoic acid biosynthesis I (B. subtilis)

- H2O + Estrone 3-sulfate <-> Sulfate + H+ + Estrone in the cytosol. Estrone 3-sulfate sulfohydrolase (EC 3.1.6.1, 3.1.6.2), encoded by LBKKEJ_09440 or LBKKEJ_09445 or LBKKEJ_12885 or LBKKEJ_12890 or LBKKEJ_13305 or LBKKEJ_15635.
Subsystem: Steroid hormone biosynthesis

- Pyruvate + L-Aspartate4-semialdehyde -> 2 H2O + H+ + Dihydrodipicolinate in the cytosol. L-Aspartate-4-semialdehyde hydro-lyase (adding pyruvate and cyclizing) (EC 4.2.1.52), encoded by LBKKEJ_13545.
Subsystem: L-lysine biosynthesis I

- Sedoheptulose 1,7-bisphosphate <-> Glycerone-phosphate + D-Erythrose4-phosphate in the cytosol. Sedoheptulose 1,7-bisphosphate D-glyceraldehyde-3-phosphate-lyase (EC 4.1.2.-, 4.1.2.13), encoded by LBKKEJ_07390.
- D-fructose-6-phosphate + Glyceraldehyde3-phosphate <-> D-Xylulose5-phosphate + D-Erythrose4-phosphate in the cytosol. D-Fructose 6-phosphate:D-glyceraldehyde-3-phosphate glycolaldehyde transferase (EC 2.2.1.1), encoded by LBKKEJ_10190.
Subsystem: Carbon fixation in photosynthetic organisms

- D-Glucose [extracellular] + H+ [extracellular] -> D-Glucose [cytosol] + H+ [cytosol]. D-glucose transport in via proton symport, encoded by LBKKEJ_12235.
Subsystem: 1,3-propanediol biosynthesis (engineered)

- O2 + H2O2 -> 2 H+ + 2 O2- in the cytosol. Superoxide:superoxide oxidoreductase (EC 1.15.1.1), encoded by LBKKEJ_07125.
Subsystem: superoxide radicals degradation

- Isopentenyldiphosphate + Farnesyldiphosphate -> PPi + H+ + trans,trans,cis-Geranylgeranyl diphosphate in the cytosol. Farnesyl diphosphate:Isopentenyl diphosphate farnesyl cistransferase (EC 2.5.1.-), encoded by LBKKEJ_03980.
Subsystem: rubber biosynthesis

- H2O + 3-phosphoadenylylsulfate -> Phosphate + APS in the cytosol. 3'-Phospho-5'-adenylyl sulfate 3'-phosphohydrolase (EC 3.1.3.7), encoded by LBKKEJ_01800.
- 3-phosphoadenylylsulfate + trdrd -> Adenosine 3-5-bisphosphate + H+ + Sulfite + trdox in the cytosol. adenosine 3',5'-bisphosphate,sulfite:oxidized-thioredoxin oxidoreductase (3'-phosphoadenosine-5'-phosphosulfate -forming) (EC 1.8.4.8), encoded by LBKKEJ_00390 or LBKKEJ_00720 or LBKKEJ_01925 or LBKKEJ_02435 or LBKKEJ_12005 or LBKKEJ_15105 or LBKKEJ_15110 or LBKKEJ_15120.
Subsystem: Sulfur metabolism

- H2O + Cys-Gly <-> Glycine + L-Cysteine in the cytosol. L-cysteinylglycine dipeptidase (EC 3.4.11.1, 3.4.11.2, 3.4.11.23), encoded by LBKKEJ_01775 or LBKKEJ_08820 or LBKKEJ_10705 or LBKKEJ_12535 or LBKKEJ_02205 or LBKKEJ_12020.
Subsystem: Glutathione metabolism

- H+ + Fumarate + Acetoacetate <-> H2O + Fumarylacetoacetate in the cytosol. 4-fumarylacetoacetate fumarylhydrolase (EC 3.7.1.2), encoded by LBKKEJ_06530.
- H+ + L-Tyrosine -> Tyramine + CO2 in the cytosol. L-tyrosine carboxy-lyase (tyramine-forming) (EC 4.1.1.25, 4.1.1.28), no gene assigned.
Subsystem: Tyrosine metabolism

- L-Alanine <-> D-Alanine in the cytosol. alanine racemase (EC 5.1.1.1), encoded by LBKKEJ_02800.
- ATP + 2 D-Alanine -> ADP + Phosphate + H+ + Ala-Ala in the cytosol. D-AlanineD-Alanine ligase (ADP-forming) (EC 6.3.2.4), encoded by LBKKEJ_06935.
Subsystem: D-Alanine metabolism

- NADH + H+ + Ubiquinone-8 -> NAD + Ubiquinol-8 in the cytosol. dihydronicotinamide adenine dinucleotide-coenzyme Q reductase (EC 1.6.5.2, 1.6.5.3, 1.6.5.9), encoded by LBKKEJ_10700.
- Succinate + Ubiquinone-8 -> Fumarate + Ubiquinol-8 in the cytosol. fumarate reductase complex (i.e. FRD, involved in anaerobic respiration, repressed in aerobic respiration) (EC 1.3.5.1, 1.3.99.1), encoded by LBKKEJ_05130 and LBKKEJ_05125 and LBKKEJ_05135 and LBKKEJ_05130 and LBKKEJ_05135.
Subsystem: aerobic respiration I (cytochrome c)

- Isopentenyldiphosphate + Geranylgeranyl diphosphate -> PPi + H+ + pendp in the cytosol. geranylgeranyl-diphosphate:isopentenyl-diphosphate transtransferase (EC 2.5.1.81), encoded by LBKKEJ_05030.
Subsystem: ophiobolin F biosynthesis

- UDP-N-acetylglucosamine + Undecaprenylphosphate <-> UMP + Undecaprenyl diphospho N-acetyl-glucosamine in the cytosol. UDP-N-acetyl-D-glucosamine:undecaprenyl-phosphate N-acetyl-D-glucosamine phosphotransferase (EC 2.7.8.33), encoded by LBKKEJ_01315 or LBKKEJ_18980.
Subsystem: enterobacterial common antigen biosynthesis

- H+ + 4-Carboxymuconolactone -> CO2 + 3-oxoadipate-enol-lactone in the cytosol. 4-Carboxymuconolactone carboxy-lyase (EC 4.1.1.44), encoded by LBKKEJ_14725 or LBKKEJ_14745.
Subsystem: Benzoate degradation

- L-Aspartate + H+ -> CO2 + beta-Alanine in the cytosol. L-aspartate 1-carboxy-lyase (beta-alanine-forming) (EC 4.1.1.11, 4.1.1.15), encoded by LBKKEJ_16975.
- ATP + beta-Alanine + Pantoate -> PPi + AMP + 2 H+ + PAN in the cytosol. (R)-Pantoate:beta-alanine ligase (AMP-forming) (EC 6.3.2.1), encoded by LBKKEJ_16980.
Subsystem: beta-Alanine metabolism

- ATP + CoA + ocdca -> PPi + AMP + H+ + strcoa in the cytosol. acyl-coenzyme A ligase (EC 6.2.1.3), encoded by LBKKEJ_06245 or LBKKEJ_08750 or LBKKEJ_12930 or LBKKEJ_16920.
- ATP + CoA + Myristic acid -> PPi + AMP + H+ + Myristoyl-CoA in the cytosol. acyl-coenzyme A ligase (EC 6.2.1.3), encoded by LBKKEJ_06245 or LBKKEJ_08750 or LBKKEJ_12930 or LBKKEJ_16920.
Subsystem: long-chain fatty acid activation

- FAD + Succinate + H+ -> Fumarate + FADH2 in the cytosol. Succinate:(acceptor) oxidoreductase (EC 1.3.99.1), encoded by LBKKEJ_05135 and LBKKEJ_05130.
Subsystem: Carbon fixation pathways in prokaryotes

- NAD + Glycerol <-> NADH + H+ + D-Glyceraldehyde in the cytosol. Glycerol:NAD+ oxidoreductase (EC 1.1.1.-, 1.1.1.1, 1.1.1.21), encoded by LBKKEJ_03820 or LBKKEJ_14675.
Subsystem: Glycerolipid metabolism

- H2O + 4-Nitrophenyl phosphate -> Phosphate + PNP in the cytosol. 4-Nitrophenyl phosphate phosphohydrolase (EC 3.1.3.1, 3.1.3.2, 3.1.3.41), encoded by LBKKEJ_06300 or LBKKEJ_10655 or LBKKEJ_10935.
Subsystem: Aminobenzoate degradation

- S-Dihydroorotate + Ubiquinone-8 -> Orotate + Ubiquinol-8 in the cytosol. (S)-dihydroorotate:quinone oxidoreductase (EC 1.3.3.1, 1.3.5.2), encoded by LBKKEJ_00520 or LBKKEJ_13585.
Subsystem: superpathway of histidine, purine, and pyrimidine biosynthesis

- ATP + Decanoate + ACP -> PPi + AMP + H+ + Decanoyl-ACP in the cytosol. acyl-[acyl-carrier-protein] synthetase  (n-C10:0) (EC 6.2.1.20), encoded by LBKKEJ_04365.
Subsystem: 9-decynoate biosynthesis

- ATP + Sedoheptulose7-phosphate -> ADP + H+ + Sedoheptulose 1,7-bisphosphate in the cytosol. ATP:Sedoheptulose 7-phosphate 1-phosphotransferase (EC 2.7.1.11), encoded by LBKKEJ_00810 or LBKKEJ_04385 or LBKKEJ_18095.
Subsystem: sedoheptulose bisphosphate bypass

- ATP + Formate + GAR -> ADP + Phosphate + H+ + N-Formyl-GAR in the cytosol. glycinamide ribonucleotide transformylase (EC 2.1.2.-), encoded by LBKKEJ_12050.
Subsystem: superpathway of purine nucleotides de novo biosynthesis II

- L-Serine + H+ + Palmitoyl-CoA -> CoA + CO2 + 3-Dehydrosphinganine in the cytosol. Palmitoyl-CoA:L-serine C-palmitoyltransferase (decarboxylating) (EC 2.3.1.50), encoded by LBKKEJ_13355.
Subsystem: Sphingolipid metabolism

- Glyceraldehyde3-phosphate -> Phosphate + enolaldehyde in the cytosol. RXN-8075, encoded by LBKKEJ_05960.
Subsystem: lactate biosynthesis (archaea)

- 1-deoxy-D-xylulose5-phosphate + Iminoglycine + C-terminal Gly-NH-CH(2)-C(O)SH residue -> 2 H2O + H+ + (2R,5Z)-4-methyl-5-[2-(phosphonatooxy)ethylidene]-2,5-dihydro-1,3-thiazole-2-carboxylate + C-terminal Gly-Gly residue in the cytosol. thiazole synthase (EC 2.8.1.10), encoded by LBKKEJ_16265.
- ATP + C-terminal Gly-Gly residue -> PPi + Adenylated-ThiS-Proteins in the cytosol. ATP:[ThiS] adenylyltransferase (EC 2.7.7.73, 2.7.7.M15), encoded by LBKKEJ_16280.
Subsystem: thiazole biosynthesis II (aerobic bacteria)

- NADH + CO2 + Acetyl-CoA -> NAD + CoA + Pyruvate in the cytosol. pyruvate:NAD+ 2-oxidoreductase (CoA-acetylating) (EC 1.2.1.-, 1.2.1.M10, 1.2.4.1), encoded by LBKKEJ_04600.
Subsystem: pyruvate fermentation to acetate and lactate I

- NADP + (2R)-2,3-dihydroxy-3-methylbutanoate <-> NADPH + H+ + (2S)-2-hydroxy-2-methyl-3-oxobutanoate in the cytosol. (R)-2,3-Dihydroxy-3-methylbutanoate:NADP+ oxidoreductase (isomerizing) (EC 1.1.1.86), encoded by LBKKEJ_12145.
Subsystem: superpathway of branched chain amino acid biosynthesis

- ADP [cytosol] + Phosphate [cytosol] + 4 H+ [extracellular] <-> H2O [cytosol] + ATP [cytosol] + 3 H+ [cytosol]. F(1)-ATPase (EC 3.6.3.14, 7.1.2.2), encoded by LBKKEJ_12365 or LBKKEJ_12390 or LBKKEJ_12385 or LBKKEJ_12360 or LBKKEJ_12370 or LBKKEJ_12375 or LBKKEJ_12380.
Subsystem: ATP biosynthesis

- alpha-L-Rhamnose <-> beta-L-Rhamnose in the cytosol. RXN0-5306 (EC 5.1.3.-, 5.1.3.32), encoded by LBKKEJ_08065.
- 6-deoxy-alpha-L-galactopyranose <-> 6-deoxy-beta-L-galactopyranose in the cytosol. RXN0-5298 (EC 5.1.3.-, 5.1.3.29), encoded by LBKKEJ_08065.
Subsystem: superpathway of fucose and rhamnose degradation

- 2 H+ + 4-Amino-2-methyl-5-diphosphomethylpyrimidine + (2R,5Z)-4-methyl-5-[2-(phosphonatooxy)ethylidene]-2,5-dihydro-1,3-thiazole-2-carboxylate -> CO2 + PPi + Thiamine phosphate in the cytosol. thiamin phosphate synthase (EC 2.5.1.3), encoded by LBKKEJ_16260.
Subsystem: thiamine diphosphate biosynthesis I (E. coli)

- L-Lysine + 8-Amino-7-oxononanoate <-> 7-8-Diaminononanoate + Allysine in the cytosol. L-lysine:8-amino-7-oxononanoate aminotransferase (EC 2.6.1.105), encoded by LBKKEJ_02960.
Subsystem: biotin biosynthesis II

- NADPH + S-Adenosyl-L-methionine + L-Tyrosine -> NADP + L-Methionine + p-Cresol + 5'-Deoxyadenosine + Iminoglycine in the cytosol. [c0] (EC 4.1.99.19), encoded by LBKKEJ_16275.
Subsystem: thiazole biosynthesis I (facultative anaerobic bacteria)

- H2O + 1-Hydroxy-2-methyl-2-butenyl 4-diphosphate + Oxidized-flavodoxins <-> 2 H+ + 2-C-methyl-D-erythritol2-4-cyclodiphosphate + Reduced-flavodoxins in the cytosol. [c0] (EC 1.17.7.3), encoded by LBKKEJ_03890.
Subsystem: methylerythritol phosphate pathway I

- Octanoyl-ACP + Gcv-H <-> H+ + ACP + N(6)-octanoyl-L-lysine residue in the cytosol. octanoyl:GcvH transferase (EC 2.3.1.181), encoded by LBKKEJ_13060.
Subsystem: lipoate biosynthesis and incorporation III (Bacillus)

- 3-phosphoadenylylsulfate + TRHL -> Adenosine 3-5-bisphosphate + H+ + 2-O-sulfo-alpha,alpha-trehalose in the cytosol. [c0] (EC 2.8.2.37), encoded by LBKKEJ_01825.
Subsystem: mycobacterial sulfolipid biosynthesis

- NADP + Red-Thioredoxin <-> NADPH + H+ + Ox-Thioredoxin in the cytosol. NADPH-thioredoxin reductase (EC 1.8.1.9), encoded by LBKKEJ_15305.
Subsystem: thioredoxin pathway

- Phosphate + Maltotetraose <-> Glucose-1-phosphate + Amylotriose in the cytosol. maltodextrin phosphorylase (EC 2.4.1.1), encoded by LBKKEJ_12400.
Subsystem: glycogen degradation I

- L-Cysteine + Sulfur-Carrier-Proteins-ThiI -> L-Alanine + C15812 in the cytosol. cysteine:[ThiI sulfur-carrier protein]-L-cysteine sulfurtransferase desulfurase, encoded by LBKKEJ_03385.
Subsystem: thiazole component of thiamine diphosphate biosynthesis I

- Inositol 3-phosphate + 5'-O-[({[(2S)-2,3-bis{[(3R,7R,11R)-3,7,11,15-tetramethylhexadecyl]oxy}propoxy]phosphinato}oxy)phosphinato]cytidine -> CMP + H+ + (2S)-2,3-bis{[(3R,7R,11R)-3,7,11,15-tetramethylhexadecyl]oxy}propyl (1S,2R,3S,4S,5R,6R)-2,3,4,6-tetrahydroxy-5-(phosphonatooxy)cyclohexyl phosphate in the cytosol. [c0] (EC 2.7.8.39), encoded by LBKKEJ_12255.
- H2O + (2S)-2,3-bis{[(3R,7R,11R)-3,7,11,15-tetramethylhexadecyl]oxy}propyl (1S,2R,3S,4S,5R,6R)-2,3,4,6-tetrahydroxy-5-(phosphonatooxy)cyclohexyl phosphate -> Phosphate + 2,3-O-diphytanyl-sn-glycero-1-phospho-myo-inositol in the cytosol. [c0], encoded by LBKKEJ_12255.
Subsystem: archaetidylinositol biosynthesis

- 4-(beta-D-ribofuranosyl)-N-succinylaminobenzene 5'-phosphate <-> Fumarate + (1S)-1-(4-aminophenyl)-1,4-anhydro-5-O-phosphonato-D-ribitol in the cytosol. [c0] (EC 4.3.2.-), encoded by LBKKEJ_06475.
Subsystem: tetrahydromethanopterin biosynthesis

- H2O + 3-Methyl-2-oxobutanoate + 5,10-Methylenetetrahydromethanopterin <-> 2-Dehydropantoate + H4MPT in the cytosol. [c0] (EC 2.1.2.11), encoded by LBKKEJ_09030.
Subsystem: phosphopantothenate biosynthesis III (archaebacteria)

- 2-Amino-3-carboxymuconate semialdehyde -> H2O + Quinolinate in the cytosol. rxn02989, no gene assigned.
Subsystem: Tryptophan metabolism

- H+ + L-2-Amino-acetoacetate -> CO2 + Aminoacetone in the cytosol. L-2-amino-3-oxobutanoate decarboxylation (spontaneous), no gene assigned.
Subsystem: aminopropanol phosphate biosynthesis II

- H2O2 + 2-Oxo-6-aminocaproate -> H2O + CO2 + 5-Aminopentanoate in the cytosol. RXN-8243, no gene assigned.
Subsystem: L-lysine degradation VII

- Sulfoacetaldehyde + L-Cysteine -> 2-(sulfomethyl)thiazolidine-4-carboxylic acid + H2O in the cytosol. sulfomethyl thiazolidine synthase, no gene assigned.
- sulfoethylcysteine + H2O -> NH3 + Pyruvate + CoM in the cytosol. coenzyme M synthase, no gene assigned.
Subsystem: coenzyme M biosynthesis I